SRR9206507.asm1 (Gibbons-Lab/2021_microbiome_course_data): Murein Recycling
Organism: an organism or community that the file does not name
35 reactions and 17 genes.
The model file names no subsystems; reactions are grouped by the subsystem or pathway that their identifiers have in BiGG, VMH, KEGG or MetaCyc, so a group may be only a fragment of its pathway.

reaction | equation | compartment | EC | gene rule | PMID
D-alanine-D-alanine dipeptidase | D-Alanyl-D-alanine + H2O → 2 D-Alanine | cytosol | 3.4.13.22 | k141_74_118 | -
L-alanyl-gamma-glutamate epimerase | L-alanine-D-glutamate ⇌ L-alanine-L-glutamate | cytosol | 5.1.1.20 | - | -
L-alanyl-gamma-L-glutamate peptidase | L-alanine-L-glutamate + H2O → L-Alanine + L-Glutamate | cytosol | 3.4.13.18 | k141_12_113 or k141_73_118 | -
Murein D,D-endopeptidase (murein3px4p) (periplasm) | H2O + Two disacharide linked murein units, tripeptide crosslinked tetrapeptide (A2pm->D-ala) (middle of chain) → Two linked disacharide tetrapeptide and tripeptide murein units (uncrosslinked, middle of chain) | periplasm | - | k141_12_130 or k141_24_55 or k141_64_204 | -
Murein lytic transglycosylase (murein4p3p) (periplasm) | Two linked disacharide tetrapeptide and tripeptide murein units (uncrosslinked, middle of chain) → N-Acetyl-D-glucosamine(anhydrous)N-Acetylmuramyl-tripeptide + N-Acetyl-D-glucosamine(anhydrous)N-Acetylmuramyl-tetrapeptide | periplasm | - | k141_11_9 or k141_12_127 or k141_19_59 | -
N-Acetyl-D-glucosamine(anhydrous)N-Acetylmuramyl-tripeptide amidase (periplasm) | N-Acetyl-D-glucosamine(anhydrous)N-Acetylmuramyl-tripeptide + H2O → L-alanine-D-glutamate-meso-2,6-diaminoheptanedioate + N-Acetyl-D-glucosamine(anhydrous)N-Acetylmuramic acid | periplasm | - | k141_63_183 | -
GlcNAc-anhMurNAc transport in via proton symport (periplasm) | N-Acetyl-D-glucosamine(anhydrous)N-Acetylmuramic acid [periplasm] + H+ [periplasm] → N-Acetyl-D-glucosamine(anhydrous)N-Acetylmuramic acid [cytosol] + H+ [cytosol] | several | - | k141_74_204 | -
N-Acetyl-D-glucosamine(anhydrous)N-Acetylmuramyl beta -1,4-N-acetylglucosaminidase | N-Acetyl-D-glucosamine(anhydrous)N-Acetylmuramic acid + H2O → N-Acetyl-D-glucosamine + 1,6-anhydrous-N-Acetylmuramate | cytosol | - | k141_36_53 or k141_74_252 | -
N-acetylglucosamine kinase | N-Acetyl-D-glucosamine + ATP → N-Acetyl-D-glucosamine 6-phosphate + ADP + H+ | cytosol | 2.7.1.59 | - | -
1,6-anhydrous-N-Acetylmuramate kinase | 1,6-anhydrous-N-Acetylmuramate + ATP + H2O → N-acetylmuramate 6-phosphate + ADP + H+ | cytosol | - | - | -
GlcNAc-anhMurNAc tripeptide transport in via proton symport (periplasm) | N-Acetyl-D-glucosamine(anhydrous)N-Acetylmuramyl-tripeptide [periplasm] + H+ [periplasm] → N-Acetyl-D-glucosamine(anhydrous)N-Acetylmuramyl-tripeptide [cytosol] + H+ [cytosol] | several | - | k141_74_204 | -
N-Acetyl-D-glucosamine(anhydrous)N-Acetylmuramyl-tripeptide amidase | N-Acetyl-D-glucosamine(anhydrous)N-Acetylmuramyl-tripeptide + H2O → L-alanine-D-glutamate-meso-2,6-diaminoheptanedioate + N-Acetyl-D-glucosamine(anhydrous)N-Acetylmuramic acid | cytosol | - | k141_63_183 | -
UDP-N-acetylmuramate:L-alanyl-gamma-D-glutamyl-meso-diaminopimelate ligase | L-alanine-D-glutamate-meso-2,6-diaminoheptanedioate + ATP + UDP-N-acetylmuramate → ADP + H+ + Phosphate + UDP-N-acetylmuramoyl-L-alanyl-D-gamma-glutamyl-meso-2,6-diaminopimelate | cytosol | - | k141_59_106 | -
N-Acetyl-D-glucosamine(anhydrous)N-Acetylmuramyl-tripeptide beta -1,4-N-acetylglucosaminidase | N-Acetyl-D-glucosamine(anhydrous)N-Acetylmuramyl-tripeptide + H2O → N-Acetyl-D-glucosamine + 1,6-anhydrous-N-Acetylmuramyl-tripeptide | cytosol | - | k141_36_53 or k141_74_252 | -
Anhydrous-N-Acetylmuramyl-tripeptide amidase | 1,6-anhydrous-N-Acetylmuramyl-tripeptide + H2O → L-alanine-D-glutamate-meso-2,6-diaminoheptanedioate + 1,6-anhydrous-N-Acetylmuramate | cytosol | - | k141_63_183 | -
N-Acetyl-D-glucosamine(anhydrous)N-Acetylmuramyl-tetrapeptide amidase (periplasm) | N-Acetyl-D-glucosamine(anhydrous)N-Acetylmuramyl-tetrapeptide + H2O → L-alanine-D-glutamate-meso-2,6-diaminoheptanedioate-D-alanine + N-Acetyl-D-glucosamine(anhydrous)N-Acetylmuramic acid | periplasm | - | k141_63_183 | -
Tetrapeptide L,D-carboxypeptidase (periplasm) | L-alanine-D-glutamate-meso-2,6-diaminoheptanedioate-D-alanine + H2O → L-alanine-D-glutamate-meso-2,6-diaminoheptanedioate + D-Alanine | periplasm | - | k141_24_55 | -
N-Acetyl-D-glucosamine(anhydrous)N-Acetylmuramyl-tetrapeptide L,D-carboxypeptidase (periplasmic) | N-Acetyl-D-glucosamine(anhydrous)N-Acetylmuramyl-tetrapeptide + H2O → D-Alanine + N-Acetyl-D-glucosamine(anhydrous)N-Acetylmuramyl-tripeptide | periplasm | - | k141_24_55 | -
GlcNAc-anhMurNAc tetrapeptide transport in via proton symport (periplasm) | N-Acetyl-D-glucosamine(anhydrous)N-Acetylmuramyl-tetrapeptide [periplasm] + H+ [periplasm] → N-Acetyl-D-glucosamine(anhydrous)N-Acetylmuramyl-tetrapeptide [cytosol] + H+ [cytosol] | several | - | k141_74_204 | -
N-Acetyl-D-glucosamine(anhydrous)N-Acetylmuramyl-tetrapeptide amidase | N-Acetyl-D-glucosamine(anhydrous)N-Acetylmuramyl-tetrapeptide + H2O → L-alanine-D-glutamate-meso-2,6-diaminoheptanedioate-D-alanine + N-Acetyl-D-glucosamine(anhydrous)N-Acetylmuramic acid | cytosol | - | k141_63_183 | -
Tetrapeptide L,D-carboxypeptidase | L-alanine-D-glutamate-meso-2,6-diaminoheptanedioate-D-alanine + H2O → L-alanine-D-glutamate-meso-2,6-diaminoheptanedioate + D-Alanine | cytosol | - | k141_64_98 | -
UDP-N-acetylmuramate:L-alanyl-gamma-D-glutamyl-meso-diaminopimelate-D-alanine ligase | L-alanine-D-glutamate-meso-2,6-diaminoheptanedioate-D-alanine + ATP + UDP-N-acetylmuramate → ADP + H+ + Phosphate + UDP-N-acetylmuramoyl-L-alanyl-D-gamma-glutamyl-meso-2,6-diaminopimelate-D-alanine | cytosol | - | k141_59_106 | -
UDP-N-acetylmuramoyl-L-alanyl-D-gamma-glutamyl-meso-2,6-diaminopimelate-D-alanine L,D-carboxypeptidase | H2O + UDP-N-acetylmuramoyl-L-alanyl-D-gamma-glutamyl-meso-2,6-diaminopimelate-D-alanine → D-Alanine + UDP-N-acetylmuramoyl-L-alanyl-D-gamma-glutamyl-meso-2,6-diaminopimelate | cytosol | - | k141_64_98 | -
N-Acetyl-D-glucosamine(anhydrous)N-Acetylmuramyl-tetrapeptide L,D-carboxypeptidase | N-Acetyl-D-glucosamine(anhydrous)N-Acetylmuramyl-tetrapeptide + H2O → D-Alanine + N-Acetyl-D-glucosamine(anhydrous)N-Acetylmuramyl-tripeptide | cytosol | - | k141_64_98 | -
N-Acetyl-D-glucosamine(anhydrous)N-Acetylmuramyl-tetrapeptide beta -1,4-N-acetylglucosaminidase | N-Acetyl-D-glucosamine(anhydrous)N-Acetylmuramyl-tetrapeptide + H2O → N-Acetyl-D-glucosamine + 1,6-anhydrous-N-Acetylmuramyl-tetrapeptide | cytosol | - | k141_36_53 or k141_74_252 | -
Anhydrous-N-Acetylmuramyl-tetrapeptide amidase | 1,6-anhydrous-N-Acetylmuramyl-tetrapeptide + H2O → L-alanine-D-glutamate-meso-2,6-diaminoheptanedioate-D-alanine + 1,6-anhydrous-N-Acetylmuramate | cytosol | - | k141_63_183 | -
Anhydrous-N-Acetylmuramyl-tetrapeptide L,D-carboxypeptidase | 1,6-anhydrous-N-Acetylmuramyl-tetrapeptide + H2O → D-Alanine + 1,6-anhydrous-N-Acetylmuramyl-tripeptide | cytosol | - | k141_64_98 | -
Murein D,D-endopeptidase (murein5px4p) (periplasm) | H2O + Two disacharide linked murein units, pentapeptide crosslinked tetrapeptide (A2pm->D-ala) (middle of chain) → Two linked disacharide pentapeptide and tetrapeptide murein units (uncrosslinked, middle of chain) | periplasm | - | k141_12_130 or k141_24_55 or k141_64_204 | -
Murein D,D-endopeptidase (murein4px4px4p) (periplasm) | H2O + Three disacharide linked murein units (tetrapeptide crosslinked tetrapeptide (A2pm->D-ala) & tetrapeptide corsslinked tetrapeptide (A2pm->D-ala)) (middle of chain) → Three disacharide linked murein units (tetrapeptide crosslinked tetrapeptide (A2pm->D-ala), one uncrosslinked tetrapaptide) (middle of chain) | periplasm | - | k141_12_130 or k141_24_55 or k141_64_204 | -
Murein lytic transglycosylase (murein4px4p4p) (periplasm) | Three disacharide linked murein units (tetrapeptide crosslinked tetrapeptide (A2pm->D-ala), one uncrosslinked tetrapaptide) (middle of chain) → N-Acetyl-D-glucosamine(anhydrous)N-Acetylmuramyl-tetrapeptide + Two disacharide linked murein units, tetrapeptide corsslinked tetrapeptide (A2pm->D-ala) (middle of chain) | periplasm | - | k141_11_9 or k141_12_127 or k141_19_59 | -
Murein D,D-endopeptidase (murein4px4p) (periplasm) | H2O + Two disacharide linked murein units, tetrapeptide corsslinked tetrapeptide (A2pm->D-ala) (middle of chain) → Two linked disacharide tetrapeptide murein units (uncrosslinked, middle of chain) | periplasm | - | k141_12_130 or k141_24_55 or k141_64_204 | -
Murein lytic transglycosylase (murein4p4p) (periplasm) | Two linked disacharide tetrapeptide murein units (uncrosslinked, middle of chain) → 2 N-Acetyl-D-glucosamine(anhydrous)N-Acetylmuramyl-tetrapeptide | periplasm | - | k141_11_9 or k141_12_127 or k141_19_59 | -
Murein L,D-endopeptidase (murein3px3p) (periplasm) | H2O + Two disacharide linked murein units, tripeptide crosslinked tripeptide (A2pm->A2pm) (middle of chain) → Two linked disacharide tripeptide murein units (uncrosslinked, middle of chain) | periplasm | - | k141_12_130 or k141_49_76 or k141_74_297 | -
Murein lytic transglycosylase (murein3p3p) (periplasm) | Two linked disacharide tripeptide murein units (uncrosslinked, middle of chain) → 2 N-Acetyl-D-glucosamine(anhydrous)N-Acetylmuramyl-tripeptide | periplasm | - | k141_11_9 or k141_12_127 or k141_19_59 | -
Murein L,D-endopeptidase (murein5px3p) (periplasm) | H2O + Two disacharide linked murein units, pentapeptide corsslinked tripeptide (A2pm->A2pm) (middle of chain) → Two linked disacharide pentapeptide and tripeptide murein units (uncrosslinked, middle of chain) | periplasm | - | k141_12_130 or k141_49_76 or k141_74_297 | -

Genes: k141_64_98, k141_24_55, k141_63_183, k141_36_53, k141_74_252, k141_74_204, k141_74_118, k141_12_113, k141_73_118, k141_12_130, k141_64_204, k141_49_76, k141_74_297, k141_11_9, k141_12_127, k141_19_59, k141_59_106